One subsystem of Path2Models BMID000000140736, a genome-scale metabolic model of Sphingobium chlorophenolicum L-1: 9 reactions and 20 genes.
The model assigns no subsystems; reactions are grouped by the KEGG pathway of their KEGG reaction, so a group may be only a fragment of its pathway. Arrows are two-way because the pipeline did not curate directions.

1. R02601, EC 4.2.1.-, 4.2.1.80
   H2O + 2-Hydroxy-2,4-pentadienoate <=> 4-hydroxy-2-oxopentanoate  (intracellular)
   Genes: Sphch_0679 or Sphch_3082 or MetaCyc_GJJA_690_MONOMER

2. 4-hydroxy-2-oxopentanoate pyruvate-lyase (acetaldehyde-forming), EC 4.1.3.39
   pyruvate + acetaldehyde <=> 4-hydroxy-2-oxopentanoate  (intracellular)
   Genes: Sphch_3493 or MetaCyc_GJJA_3555_MONOMER

3. acetaldehyde:NAD+ oxidoreductase (CoA-acetylating), EC 1.2.1.10
   H(+) + NADH(2-) + acetyl-CoA(4-) <=> CoA + acetaldehyde + NAD(+)  (intracellular)
   Genes: Sphch_3494 or MetaCyc_GJJA_4265_MONOMER or MetaCyc_GJJA_3444_MONOMER or MetaCyc_GJJA_3864_MONOMER or MetaCyc_GJJA_3909_MONOMER or MetaCyc_GJJA_4001_MONOMER or MetaCyc_GJJA_459_MONOMER or MetaCyc_GJJA_464_MONOMER or MetaCyc_GJJA_1055_MONOMER or MetaCyc_GJJA_3556_MONOMER

4. 4-Methylbenzyl alcohol:NAD+ oxidoreductase, EC 1.1.1.90
   H(+) + NADH(2-) + p-tolualdehyde <=> 4-methylbenzyl alcohol + NAD(+)  (intracellular)
   Genes: Sphch_3797 or Sphch_3848 or MetaCyc_GJJA_3859_MONOMER or MetaCyc_GJJA_3910_MONOMER

5. R05347, EC 1.1.1.90
   H(+) + NADH(2-) + m-tolualdehyde <=> 3-methylbenzyl alcohol + NAD(+)  (intracellular)
   Genes: Sphch_3797 or Sphch_3848 or MetaCyc_GJJA_3859_MONOMER or MetaCyc_GJJA_3910_MONOMER

6. R05348, EC 1.1.1.90
   H(+) + NADH(2-) + o-tolualdehyde <=> 2-Methylbenzyl alcohol + NAD(+)  (intracellular)
   Genes: Sphch_3797 or Sphch_3848

7. R05297, EC 4.2.1.132, 4.2.1.80
   2-Hydroxy-cis-hex-2,4-dienoate + H2O <=> 4-hydroxy-2-oxohexanoate  (intracellular)
   Genes: Sphch_0679 or Sphch_3082

8. R05298, EC 4.1.3.-, 4.1.3.39
   pyruvate + propanal <=> 4-hydroxy-2-oxohexanoate  (intracellular)
   Genes: Sphch_3493 or MetaCyc_GJJA_3555_MONOMER

9. 2-Hydroxy-5-methyl-cis,cis-muconate 2-Oxo-5-methyl-cis-muconate isomerase, EC 5.3.2.-
   2-Hydroxy-5-methyl-cis,cis-muconate <=> 5-methyl-2-oxo-3-hexene-1,6-dioate  (intracellular)
   Genes: Sphch_1255

Subsystem: Xylene degradation